A KEGG organism pathway
Organism: Achromobacter sp. 77 (Prokaryotes > Bacteria > Betaproteobacteria > Achromobacter)
Derived from the reference map by orthology, which does not show that the pathway is active here.
Only part of this genome's gene assignments is listed here.

[Reactions]
* L-Tyrosine <=> 3-(4-Hydroxyphenyl)pyruvate. L-Tyrosine + 2-Oxoglutarate <=> 3-(4-Hydroxyphenyl)pyruvate + L-Glutamate (R00734, EC 2.6.1.1, 2.6.1.57, 2.6.1.9). Catalysed by aspartate aminotransferase: H4P35_11815, H4P35_13710, H4P35_19165, H4P35_24180; histidinol-phosphate aminotransferase: H4P35_00855, H4P35_07005, H4P35_08735; aromatic-amino-acid transaminase: H4P35_15635.
* Prephenate => 3-(4-Hydroxyphenyl)pyruvate. Prephenate + NAD+ <=> 3-(4-Hydroxyphenyl)pyruvate + CO2 + NADH + H+ (R01728, EC 1.3.1.12). Catalysed by prephenate dehydrogenase: H4P35_07010.

This pathway is Novobiocin biosynthesis - Achromobacter sp. 77.
KEGG pathway acho00401
Class: Metabolism > Biosynthesis of other secondary metabolites
